Sulfur cycle - Proteus terrae subsp. cibarius
KEGG pathway pcib01320
Organism: Proteus terrae subsp. cibarius (Prokaryotes > Bacteria > Enterobacteria > Proteus)
Derived from the reference map by orthology, which does not show that the pathway is active here.
Class: Pathway map

Sulfur is one of the six most common chemical elements CHNOPS that constitute living organisms. This map shows a biogeochemical cycle of sulfur compounds and how different microorganisms are responsible for chemical transformations under different environments including atmospheric, hydrospheric and lithospheric environments. Details of chemical reactions and responsible enzymes are shown in map00920 for Sulfur metabolism. Here chemical transformations are represented by KEGG modules, including sulfur reduction from elemental sulfur to hydrogen sulfide by sulfur-reducing bacteria and archaea, sulfide oxidation from hydrogen sulfide to elemental sulfur by sulfur-oxidizing phototrophs, sulfur oxidataion from thiosulfate to sulfate by sulfur-oxidizing chemotrophs, dissimilatory sulfate reduction by sulfate-reducing bacteria and archaea, and assimilatory sulfate reduction by both prokaryotes and eukaryotes excluding animals.

Assimilatory sulfate reduction, sulfate => H2S (module M00176, complete in this genome):
1. Sulfate => Adenylyl sulfate. ATP + Sulfate <=> Diphosphate + Adenylyl sulfate (R00529, EC 2.7.7.4). Catalysed by sulfate adenylyltransferase subunit 1: cysN (F9282_15080); sulfate adenylyltransferase subunit 2: cysD (F9282_15085).
2. Adenylyl sulfate => 3'-Phosphoadenylyl sulfate. ATP + Adenylyl sulfate <=> ADP + 3'-Phosphoadenylyl sulfate (R00509, EC 2.7.1.25). Catalysed by adenylylsulfate kinase: cysC (F9282_15075).
3. 3'-Phosphoadenylyl sulfate => Sulfite. Thioredoxin + 3'-Phosphoadenylyl sulfate <=> Thioredoxin disulfide + Sulfite + Adenosine 3',5'-bisphosphate (R02021, EC 1.8.4.8). Catalysed by phosphoadenosine phosphosulfate reductase: F9282_15095.
4. Sulfite => Hydrogen sulfide. Hydrogen sulfide + 3 NADP+ + 3 H2O <=> Sulfite + 3 NADPH + 3 H+ (R00858, EC 1.8.1.2). Catalysed by sulfite reductase (NADPH) flavoprotein alpha-component: cysJ (F9282_15105); sulfite reductase (NADPH) hemoprotein beta-component: cysI (F9282_15100).

Further reactions:
  Hydrogen sulfide => L-Cysteine. O-Acetyl-L-serine + Hydrogen sulfide <=> L-Cysteine + Acetate (R00897, EC 2.5.1.47). Catalysed by cysteine synthase: cysK (F9282_12900).
  Links Tetrathionate and Thiosulfate. Tetrathionate + 2 e- <=> 2 Thiosulfate (R10150). Catalysed by tetrathionate reductase subunit A: ttrA (F9282_12045); tetrathionate reductase subunit B: ttrB (F9282_12055); tetrathionate reductase subunit C: ttrC (F9282_12050).

Modules complete in this genome:
  Cysteine biosynthesis, serine => cysteine (M00021)
  Assimilatory sulfate reduction, sulfate => H2S (M00176)
